Glutamate metabolism in an organism or community that the file does not name
Subsystem of LF_bin_27_pep (JianfengLiu1/Biohydrogen_GEMs_iMeta), a genome-scale metabolic model of an organism or community that the file does not name. It holds 3 reactions and 4 genes.
The model file names no subsystems; reactions are grouped by the subsystem or pathway that their identifiers have in BiGG, VMH, KEGG or MetaCyc, so a group may be only a fragment of its pathway.

reaction | equation | compartment | EC | gene rule | PMID
GLNS: Glutamine synthetase | ATP + L-Glutamate + Ammonium => ADP + L-Glutamine + H+ + Phosphate | cytosol | 6.3.1.2 | LF_bin_27_GM001728 | -
GLUSy: Glutamate synthase (NADPH) | 2-Oxoglutarate + L-Glutamine + H+ + NADPH => 2 L-Glutamate + NADP+ | cytosol | 1.4.1.13 | LF_bin_27_GM000364 or LF_bin_27_GM001171 | -
GLUDxi: Glutamate dehydrogenase  NAD | L-Glutamate + H2O + NAD+ <=> 2-Oxoglutarate + H+ + NADH + Ammonium | cytosol | 1.4.1.2, 1.4.1.3, 1.4.1.4 | LF_bin_27_GM001849 | -